S-adenosyl-L-methionine salvage I in an organism or community that the file does not name
Subsystem of BU (cumbof/muODE), a genome-scale metabolic model of an organism or community that the file does not name. It holds 6 reactions and 3 genes.

1. S-(5-deoxy-D-ribos-5-yl)-L-homocysteine homocysteine-lyase (rxn00955_c0), EC 4.4.1.21
   H2O + S-Ribosylhomocysteine <-> Homocysteine + D-Ribose  (cytosol)
   Genes: CP102263_1_759

2. 5-Methyltetrahydropteroyltri-L-glutamate:L-homocysteine S-methyltransferase (rxn03052_c0), EC 2.1.1.14
   Homocysteine + 5-Methyltetrahydropteroyltri-L-glutamate -> L-Methionine + Tetrahydropteroyltri-L-glutamate  (cytosol)

3. ATP:L-methionine S-adenosyltransferase (rxn00126_c0), EC 2.5.1.6
   H2O + ATP + L-Methionine -> H+ + Phosphate + PPi + S-Adenosyl-L-methionine  (cytosol)
   Genes: CP102263_1_911

4. 5-methyltetrahydropteroyltri-L-glutamate:L-selenohomocysteine Se-methyltransferase (rxn16206_c0), EC 2.1.1.13
   5-Methyltetrahydropteroyltri-L-glutamate + Selenohomocysteine <-> Tetrahydropteroyltri-L-glutamate + Selenomethionine  (cytosol)
   Genes: CP102263_1_3543

5. ATP:L-selenomethione S-adenosyltransferase (rxn03264_c0), EC 2.5.1.6
   H2O + ATP + Selenomethionine -> H+ + Phosphate + PPi + Se-Adenosylselenomethionine  (cytosol)
   Genes: CP102263_1_911

6. S-ribosylhomocysteine lyase (rxn05958_c0), EC 4.4.1.21
   S-Ribosylhomocysteine <-> Homocysteine + 4-5-dihydroxy-2-3-pentanedione  (cytosol)
   Genes: CP102263_1_759

Genes: CP102263_1_911, CP102263_1_759, CP102263_1_3543